One subsystem of AGORA2 Streptococcus pneumoniae GA18068, a genome-scale metabolic model of Streptococcus pneumoniae GA18068, version 2.01: 18 reactions and 1 gene.

1. Chorismate pyruvate lyase, EC 4.1.3.40
   chorismate -> 4-hydroxybenzoate + Pyruvate  (cytosol)

2. Hydroxybenzoate octaprenyltransferase, EC 2.5.1.39
   4-hydroxybenzoate + all-trans-Octaprenyl diphosphate -> 3-Octaprenyl-4-hydroxybenzoate + Diphosphate  (cytosol)

3. Octaprenyl-hydroxybenzoate decarboxylase, EC 4.1.1.-
   3-Octaprenyl-4-hydroxybenzoate + H+ -> 2-Octaprenylphenol + CO2  (cytosol)

4. 2-Octaprenylphenol hydroxylase (anaerobic)
   2-Octaprenylphenol + 2 ATP + 3 H2O + NAD+ -> 2-Octaprenyl-6-hydroxyphenol + 2 ADP + 3 H+ + NADH + 2 phosphate  (cytosol)

5. 2-octaprenyl-6-hydroxyphenol methylase, EC 2.1.1.222, 2.1.1.64
   2-Octaprenyl-6-hydroxyphenol + S-Adenosyl-L-methionine -> 2-Octaprenyl-6-methoxyphenol + S-Adenosyl-L-homocysteine + H+  (cytosol)

6. 2-octaprenyl-6-methoxyphenol hydroxylase (anaerobic), EC 1.14.13.-
   2-Octaprenyl-6-methoxyphenol + 2 ATP + 3 H2O + NAD+ -> 2-Octaprenyl-6-methoxy-1,4-benzoquinol + 2 ADP + 3 H+ + NADH + 2 phosphate  (cytosol)

7. 2-Octaprenyl-6-methoxy-benzoquinol methylase, EC 2.1.1.201
   2-Octaprenyl-6-methoxy-1,4-benzoquinol + S-Adenosyl-L-methionine -> 2-Octaprenyl-3-methyl-6-methoxy- 1,4-benzoquinol + S-Adenosyl-L-homocysteine + H+  (cytosol)

8. 2-Octaprenyl-3-methyl-6-methoxy-1,4-benzoquinol hydroxylase (anaerobic), EC 1.14.13.-
   2-Octaprenyl-3-methyl-6-methoxy- 1,4-benzoquinol + 2 ATP + 3 H2O + NAD+ -> 2-Octaprenyl-3-methyl-5-hydroxy-6-methoxy-1,4-benzoquinol + 2 ADP + 3 H+ + NADH + 2 phosphate  (cytosol)

9. 3-Dimethylubiquinonol 3-methyltransferase, EC 2.1.1.64
   2-Octaprenyl-3-methyl-5-hydroxy-6-methoxy-1,4-benzoquinol + S-Adenosyl-L-methionine -> S-Adenosyl-L-homocysteine + H+ + Ubiquinol-8  (cytosol)

10. S-adenosylmethione:2-demthylmenaquinone methyltransferase (menaquinone 7), reversed, EC 2.1.1.163
   S-Adenosyl-L-homocysteine + H+ + Menaquinone 7 -> 2-Demethylmenaquinone 7 + S-Adenosyl-L-methionine  (cytosol)

11. 1,4-dihydroxy-2-naphthoate polyprenyltransferase, EC 2.5.1.74
   2-Demethylmenaquinone 7 + CO2 + NADH + Diphosphate -> 1,4-Dihydroxy-2-naphthoate + all-trans-Heptaprenyl diphosphate + NAD+  (cytosol)

12. 1,4-dihydroxy-2-naphthoate octaprenyltransferase, EC 2.5.1.74
   1,4-Dihydroxy-2-naphthoate + H+ + all-trans-Octaprenyl diphosphate -> 2-Demethylmenaquinol 8 + CO2 + Diphosphate  (cytosol)

13. S-adenosylmethione:2-demthylmenaquinone methyltransferase (menaquinone 8)
   2-Demethylmenaquinone 8 + S-Adenosyl-L-methionine <-> S-Adenosyl-L-homocysteine + H+ + Menaquinone 8  (cytosol)
   Genes: 760794.3.1573.peg

14. 2 succinyl 6 hydroxy 2 4 cyclohexadiene 1 carboxylate synthase, EC 4.2.99.20, 2.2.1.9
   2-Oxoglutarate + H+ + Isochorismate <-> 2-Succinyl-6-hydroxy-2,4-cyclohexadiene-1-carboxylate + CO2 + Pyruvate  (cytosol)

15. O-succinylbenzoate-CoA synthase, EC 4.2.1.-
   2-Succinyl-6-hydroxy-2,4-cyclohexadiene-1-carboxylate -> H2O + o-Succinylbenzoate  (cytosol)

16. o-succinylbenzoate-CoA ligase, EC 6.2.1.26
   ATP + CoA + o-Succinylbenzoate -> AMP + Diphosphate + O-Succinylbenzoyl-CoA  (cytosol)

17. naphthoate synthase, EC 4.1.3.36
   O-Succinylbenzoyl-CoA -> CoA + 1,4-Dihydroxy-2-naphthoate  (cytosol)

18. isochorismate synthase, EC 5.4.99.6
   chorismate <-> Isochorismate  (cytosol)

Subsystem: Ubiquinone and other terpenoid-quinone biosynthesis